One subsystem of 166486.0 (lanl/friendlyNets), a genome-scale metabolic model of Roseburia intestinalis: 3 reactions.
The model file names no subsystems; reactions are grouped by the subsystem or pathway that their identifiers have in BiGG, VMH, KEGG or MetaCyc, so a group may be only a fragment of its pathway.

1. RXN-8629, EC 1.8.1.4
   DIHYDROLIPOYL-GCVH + NAD => PROTEIN-LIPOYLLYSINE + NADH + H+  (cytosol)

2. glycine:H-protein-lipoyllysine oxidoreductase (decarboxylating, acceptor-amino-methylating), EC 1.4.4.2
   Glycine + H+ + PROTEIN-LIPOYLLYSINE => CO2 + AMINOMETHYLDIHYDROLIPOYL-GCVH  (cytosol)

3. [protein]-8-S-aminomethyldihydrolipoyllysine:tetrahydrofolate aminomethyltransferase (ammonia-forming), EC 2.1.2.10
   AMINOMETHYLDIHYDROLIPOYL-GCVH + Tetrahydrofolate => NH3 + 5-10-Methylenetetrahydrofolate + DIHYDROLIPOYL-GCVH  (cytosol)

Subsystem: glycine biosynthesis II